One subsystem of 1193534.0 (lanl/friendlyNets), a genome-scale metabolic model of uncultured Flavonifractor sp.: 9 reactions and 9 genes.
The model file names no subsystems; reactions are grouped by the subsystem or pathway that their identifiers have in BiGG, VMH, KEGG or MetaCyc, so a group may be only a fragment of its pathway.

1. UDP-N-acetylmuramate:NADP+ oxidoreductase, EC 1.1.1.158, 1.3.1.98
   NADP + UDP-MurNAc ⇌ UDP-N-acetylglucosamine enolpyruvate + NADPH + H+  (cytosol)
   Genes: SCI69323.1

2. Acetyl-CoA:D-glucosamine-1-phosphate N-acetyltransferase, EC 2.3.1.157
   D-Glucosamine1-phosphate + Acetyl-CoA → N-Acetyl-D-glucosamine1-phosphate + CoA + H+  (cytosol)
   Genes: (SCJ46546.1 or SCJ83718.1) and (SCJ46546.1 or SCJ83718.1)

3. UTP:N-acetyl-alpha-D-glucosamine-1-phosphate uridylyltransferase, EC 2.7.7.23
   UTP + N-Acetyl-D-glucosamine1-phosphate → PPi + UDP-N-acetylglucosamine  (cytosol)
   Genes: (SCJ46546.1 or SCJ83718.1) and (SCJ46546.1 or SCJ83718.1)

4. UDP-N-acetyl-D-glucosamine 2-epimerase, EC 3.2.1.183, 5.1.3.14
   H2O + UDP-N-acetylglucosamine → N-Acetyl-D-mannosamine + UDP  (cytosol)
   Genes: SCJ64180.1

5. UDP-N-acetyl-D-glucosamine 2-epimerase, EC 5.1.3.14
   UDP-N-acetylglucosamine ⇌ UDP-N-acetyl-D-mannosamine  (cytosol)
   Genes: SCJ64180.1

6. Phosphoenolpyruvate:UDP-N-acetyl-D-glucosamine 1-carboxyvinyl-transferase, EC 2.5.1.7
   UDP-N-acetylglucosamine + Phosphoenolpyruvate → Phosphate + UDP-N-acetylglucosamine enolpyruvate  (cytosol)
   Genes: SCJ55899.1 or SCJ57523.1

7. UDP-N-acetyl-D-glucosamine 4-epimerase, EC 5.1.3.2, 5.1.3.7
   UDP-N-acetylglucosamine → UDP-N-acetyl-D-galactosamine  (cytosol)

8. D-Glucosamine 1-phosphate 1,6-phosphomutase, EC 5.4.2.10
   D-Glucosamine1-phosphate ⇌ D-Glucosamine phosphate  (cytosol)
   Genes: SCI94106.1 or SCJ55817.1

9. D-glucosamine-6-phosphate aminohydrolase (ketol isomerizing), EC 3.5.99.6
   H2O + D-Glucosamine phosphate → NH3 + D-fructose-6-phosphate  (cytosol)
   Genes: SCI85957.1

Subsystem: Amino sugar and nucleotide sugar metabolism